Peptidoglycan biosynthesis in Bifidobacterium catenulatum subsp. kashiwanohense
Subsystem of 630129.0 (lanl/friendlyNets), a genome-scale metabolic model of Bifidobacterium catenulatum subsp. kashiwanohense. It holds 8 reactions and 7 genes.
The model file names no subsystems; reactions are grouped by the subsystem or pathway that their identifiers have in BiGG, VMH, KEGG or MetaCyc, so a group may be only a fragment of its pathway.

1. UDP-N-acetylmuramoyl-L-alanyl-D-glutamate:L-lysine gamma-ligase (ADP-forming), EC 6.3.2.7
   L-Lysine + UDP-N-acetylmuramoyl-L-alanyl-D-glutamate + ATP → UDP-N-acetylmuramoyl-L-alanyl-D-glutamyl-L-lysine + ADP + Phosphate + H+  (cytosol)
   Genes: WP_022245007.1

2. UDP-N-acetylmuramoyl-L-alanyl-D-glutamyl-L-lysine:alanyl-D-alanine, EC 6.3.2.10
   Ala-Ala + UDP-N-acetylmuramoyl-L-alanyl-gamma-D-glutamyl-L-lysine + ATP → ADP + Phosphate + H+ + UDPMurAc(oyl-L-Ala-D-gamma-Glu-L-Lys-D-Ala-D-Ala)  (cytosol)
   Genes: WP_033500488.1

3. UDPMurAc(oyl-L-Ala-D-gamma-Glu-L-Lys-D-Ala-D-Ala):undecaprenyl-phosphate phospho-N-acetylmuramoyl-pentapeptide-transferase, EC 2.7.8.13
   Undecaprenylphosphate + UDPMurAc(oyl-L-Ala-D-gamma-Glu-L-Lys-D-Ala-D-Ala) ⇌ MurAc(oyl-L-Ala-D-gamma-Glu-L-Lys-D-Ala-D-Ala)-diphospho- undecaprenol + UMP  (cytosol)
   Genes: WP_033500489.1

4. UDP-N-acetylmuramoyl-L-alanyl-gamma-D-glutamyl-meso-2,6-diaminopimeloyl-D-alanyl-D-alanine:undecaprenyl-phosphate phospho-N-acetylmuramoyl-pentapeptide-transferase, EC 2.7.8.13
   UDP-N-acetylmuramoyl-L-alanyl-D-glutamyl-6-carboxy-L-lysyl-D-alanyl- D-alanine + Undecaprenylphosphate ⇌ UMP + Undecaprenyl-diphospho-N-acetylmuramoyl-L-alanyl-D-glutamyl-meso-2-6-diaminopimeloyl-D-alanyl-D-alanine  (cytosol)
   Genes: WP_033500489.1

5. UDP-N-acetyl-D-glucosamine:undecaprenyl-diphospho-N-acetylmuramoyl-L-alanyl-gamma-D-glutamyl-meso-2,6-diaminopimeloyl-D-alanyl-D-alanine 4-beta-N-acetylglucosaminlytransferase, EC 2.4.1.227
   UDP-N-acetylglucosamine + Undecaprenyl-diphospho-N-acetylmuramoyl-L-alanyl-D-glutamyl-meso-2-6-diaminopimeloyl-D-alanyl-D-alanine ⇌ UDP + Undecaprenyl-diphospho-N-acetylmuramoyl--N-acetylglucosamine-L-ala-D-glu-meso-2-6-diaminopimeloyl-D-ala-D-ala  (cytosol)
   Genes: WP_033500598.1

6. UDP-N-acetyl-D-glucosamine:N-acetyl-alpha-D-muramyl(oyl-L-Ala-gamma-D-Glu-L-Lys-D-Ala-D-Ala)-diphosphoundecaprenol 4-beta-N-acetylglucosaminlytransferase, EC 2.4.1.227
   UDP-N-acetylglucosamine + MurAc(oyl-L-Ala-D-gamma-Glu-L-Lys-D-Ala-D-Ala)-diphospho- undecaprenol ⇌ UDP + Undecaprenyl-diphospho-N-acetylmuramoyl-(N-acetylglucosamine)-L-alanyl-gamma-D-glutamyl-L-lysyl-D-alanyl-D-alanine  (cytosol)
   Genes: WP_033500598.1

7. Undecaprenyl-diphospho-N-acetylmuramoyl-(N-acetylglucosamine)-L-alanyl-gamma-D-glutamyl-L-lysyl-D-alanyl-D-alanine:ammonia ligase (ADP-forming), EC 6.3.5.-
   Undecaprenyl-diphospho-N-acetylmuramoyl-(N-acetylglucosamine)-L-alanyl-gamma-D-glutamyl-L-lysyl-D-alanyl-D-alanine + ATP + NH3 → Undecaprenyl-diphospho-N-acetylmuramoyl-(N-acetylglucosamine)-L-alanyl-D-isoglutaminyl-L-lysyl-D-alanyl-D-alanine + ADP + Phosphate + H+  (cytosol)
   Genes: WP_033500473.1 or WP_154303980.1

8. Undecaprenyl-diphosphate phosphohydrolase, EC 3.6.1.27
   H2O + Bactoprenyl diphosphate → Phosphate + 2 H+ + Undecaprenylphosphate  (cytosol)
   Genes: WP_033501906.1